One subsystem of AGORA2 Staphylococcus aureus M1394, a genome-scale metabolic model of Staphylococcus aureus M1394, version 2.01: 10 reactions and 8 genes.

1. NAD Kinase, EC 2.7.1.23
   ATP + NAD+ → ADP + H+ + NADP+  (cytosol)
   Genes: U93_RS12940

2. NAD kinase (dTTP), EC 2.7.1.23
   dTTP + NAD+ → dTDP + H+ + NADP+  (cytosol)
   Genes: U93_RS12940

3. Purine-Nucleoside Phosphorylase, EC 2.4.2.-, 2.4.2.1
   phosphate + N-Ribosylnicotinamide ⇌ H+ + Nicotinamide + alpha-D-Ribose 1-phosphate  (cytosol)
   Genes: U93_RS05375 or U93_RS08825

4. nicotinamidase, EC 3.5.1.19
   H2O + Nicotinamide → Nicotinate + Ammonium  (cytosol)
   Genes: U93_RS04380

5. NAPRTase, EC 2.4.2.11
   H+ + Nicotinate + 5-Phospho-alpha-D-ribose 1-diphosphate → Nicotinate D-ribonucleotide + Diphosphate  (cytosol)
   Genes: U93_RS04355

6. Nicotinate-Nucleotide Adenylyltransferase, EC 2.7.7.1, 2.7.7.18
   ATP + H+ + Nicotinate D-ribonucleotide → Deamino-NAD+ + Diphosphate  (cytosol)
   Genes: 1158492.3.2376_4.peg

7. NAD synthase (nh3), EC 6.3.1.5, 6.3.5.1
   ATP + Deamino-NAD+ + Ammonium → AMP + H+ + NAD+ + Diphosphate  (cytosol)
   Genes: 1158492.3.69.peg

8. Nicotinate-nucleotide dimethylbenzimidazole phosphoribosyltransferase, EC 2.4.2.21
   5,6-Dimethylbenzimidazole + Nicotinate D-ribonucleotide → N1-(5-Phospho-alpha-D-ribosyl)-5,6-dimethylbenzimidazole + H+ + Nicotinate  (cytosol)

9. nucleotide phosphatase, EC 2.4.2.1
   H+ + Nicotinate + alpha-D-Ribose 1-phosphate ⇌ Nicotinate D-ribonucleoside + phosphate  (cytosol)
   Genes: U93_RS05375 or U93_RS08825

10. Nicotinate D-Ribonucleotide Phosphohydrolase, EC 3.1.3.-, 3.1.3.5
   H2O + Nicotinate D-ribonucleotide → Nicotinate D-ribonucleoside + phosphate  (cytosol)
   Genes: U93_RS08320

Subsystem: NAD metabolism